A KEGG organism pathway
Organism: Klebsiella pneumoniae subsp. pneumoniae MGH 78578 (serotype K52) (Prokaryotes > Bacteria > Enterobacteria > Klebsiella)
Projected from a reference pathway through KEGG orthologs, so not all of it need apply to this organism.

## Reaction sequence 1
1) Cob(II)yrinate a,c diamide => Adenosyl cobyrinate a,c diamide. 2 ATP + 2 Cob(II)yrinate a,c diamide + [Reduced NADPH---hemoprotein reductase] <=> 2 Triphosphate + 2 Adenosyl cobyrinate a,c diamide + [Oxidized NADPH---hemoprotein reductase] (R12184, EC 2.5.1.17). Catalysed by cob(I)alamin adenosyltransferase: orfW (KPN_03492); cob(I)alamin adenosyltransferase: btuR (KPN_01266).
2) Adenosyl cobyrinate a,c diamide => Adenosyl cobyrinate hexaamide. Adenosyl cobyrinate a,c diamide + 4 L-Glutamine + 4 ATP + 4 H2O <=> Adenosyl cobyrinate hexaamide + 4 L-Glutamate + 4 Orthophosphate + 4 ADP (R05225, EC 6.3.5.10). Catalysed by adenosylcobyric acid synthase: cbiP (KPN_03184).
3) Adenosyl cobyrinate hexaamide => Adenosyl cobinamide. ATP + Adenosyl cobyrinate hexaamide + (R)-1-Aminopropan-2-ol <=> ADP + Orthophosphate + Adenosyl cobinamide (R07302, EC 6.3.1.10). Catalysed by adenosylcobinamide-phosphate synthase: cibB (KPN_03199).
4) Adenosyl cobinamide => Adenosyl cobinamide phosphate. Adenosyl cobinamide + ATP <=> Adenosyl cobinamide phosphate + ADP (R05221, EC 2.7.1.156). Catalysed by adenosylcobinamide kinase / adenosylcobinamide-phosphate guanylyltransferase: cobU (KPN_03183). Alternatively: Adenosyl cobinamide + GTP <=> Adenosyl cobinamide phosphate + GDP (R06558, EC 2.7.1.156). Catalysed by adenosylcobinamide kinase / adenosylcobinamide-phosphate guanylyltransferase: cobU.
- Alternative to steps 3-4: Adenosyl cobyrinate hexaamide => Adenosyl cobinamide phosphate. Adenosyl cobyrinate hexaamide + D-1-Aminopropan-2-ol O-phosphate + ATP <=> Adenosyl cobinamide phosphate + ADP + Orthophosphate (R06529, EC 6.3.1.10). Catalysed by adenosylcobinamide-phosphate synthase: cibB.
5) Adenosyl cobinamide phosphate => Adenosine-GDP-cobinamide. Adenosyl cobinamide phosphate + GTP <=> Adenosine-GDP-cobinamide + Diphosphate (R05222, EC 2.7.7.62). Catalysed by adenosylcobinamide kinase / adenosylcobinamide-phosphate guanylyltransferase: cobU.
6) New starting compound: Dimethylbenzimidazole => N1-(5-Phospho-alpha-D-ribosyl)-5,6-dimethylbenzimidazole. Nicotinate D-ribonucleotide + Dimethylbenzimidazole <=> Nicotinate + N1-(5-Phospho-alpha-D-ribosyl)-5,6-dimethylbenzimidazole + H+ (R04148, EC 2.4.2.21). Catalysed by nicotinate-nucleotide--dimethylbenzimidazole phosphoribosyltransferase: cobT (KPN_02463), cobT (KPN_03182).
7) N1-(5-Phospho-alpha-D-ribosyl)-5,6-dimethylbenzimidazole => alpha-Ribazole. N1-(5-Phospho-alpha-D-ribosyl)-5,6-dimethylbenzimidazole + H2O <=> alpha-Ribazole + Orthophosphate (R04594, EC 3.1.3.73). Catalysed by alpha-ribazole phosphatase: phpB (KPN_00670).
8) Adenosine-GDP-cobinamide + alpha-Ribazole => Cobamide coenzyme. Cobamide coenzyme + GMP <=> Adenosine-GDP-cobinamide + alpha-Ribazole (R05223, EC 2.7.8.26). Catalysed by adenosylcobinamide-GDP ribazoletransferase: cobS (KPN_02464).

## Reaction sequence 2
1) L-Glutamyl-tRNA(Glu) => (S)-4-Amino-5-oxopentanoate. L-Glutamyl-tRNA(Glu) + NADPH + H+ <=> (S)-4-Amino-5-oxopentanoate + tRNA(Glu) + NADP+ (R04109, EC 1.2.1.70). Catalysed by glutamyl-tRNA reductase: hemA (KPN_02235).
2) (S)-4-Amino-5-oxopentanoate => 5-Aminolevulinate. 5-Aminolevulinate <=> (S)-4-Amino-5-oxopentanoate (R02272, EC 5.4.3.8). Catalysed by glutamate-1-semialdehyde 2,1-aminomutase: hemL (KPN_00169).
3) 5-Aminolevulinate => Porphobilinogen. 2 5-Aminolevulinate <=> Porphobilinogen + 2 H2O (R00036, EC 4.2.1.24). Catalysed by porphobilinogen synthase: hemB (KPN_00316).
4) Porphobilinogen => Hydroxymethylbilane. 4 Porphobilinogen + H2O <=> Hydroxymethylbilane + 4 Ammonia (R00084, EC 2.5.1.61). Catalysed by hydroxymethylbilane synthase: hemC (KPN_04304).
5) Hydroxymethylbilane => Uroporphyrinogen III. Hydroxymethylbilane <=> Uroporphyrinogen III + H2O (R03165, EC 4.2.1.75). Catalysed by uroporphyrinogen-III synthase: hemD (KPN_04303).
6) Uroporphyrinogen III => Precorrin 2. 2 S-Adenosyl-L-methionine + Uroporphyrinogen III <=> 2 S-Adenosyl-L-homocysteine + Precorrin 2 (R03194, EC 2.1.1.107). Catalysed by uroporphyrin-III C-methyltransferase / precorrin-2 dehydrogenase / sirohydrochlorin ferrochelatase: cysG (KPN_03115), cysG (KPN_03754); uroporphyrin-III C-methyltransferase: hemX (KPN_04302).
7) Precorrin 2 => Sirohydrochlorin. Precorrin 2 + NAD+ <=> Sirohydrochlorin + NADH + H+ (R03947, EC 1.3.1.76). Catalysed by uroporphyrin-III C-methyltransferase / precorrin-2 dehydrogenase / sirohydrochlorin ferrochelatase: cysG.
8) Sirohydrochlorin => Siroheme. Siroheme + 2 H+ <=> Fe2+ + Sirohydrochlorin (R02864, EC 4.99.1.4). Catalysed by uroporphyrin-III C-methyltransferase / precorrin-2 dehydrogenase / sirohydrochlorin ferrochelatase: cysG.

## Reaction sequence 3
1) Uroporphyrinogen III => Precorrin 2. Reaction R03194 (cysG, hemX), as in step 6 of reaction sequence 2.
2) Precorrin 2 => Sirohydrochlorin. Reaction R03947 (cysG), as in step 7 of reaction sequence 2.
3) Sirohydrochlorin => Cobalt-sirohydrochlorin. Sirohydrochlorin + Cobalt ion <=> Cobalt-sirohydrochlorin + 2 H+ (R05807, EC 4.99.1.3). Catalysed by sirohydrochlorin cobaltochelatase: cbiK (KPN_03190).
4) Cobalt-sirohydrochlorin => Cobalt-factor III. Cobalt-sirohydrochlorin + S-Adenosyl-L-methionine <=> Cobalt-factor III + S-Adenosyl-L-homocysteine (R05808, EC 2.1.1.151). Catalysed by precorrin-2/cobalt-factor-2 C20-methyltransferase: cbiL (KPN_03189).
5) Cobalt-factor III => Cobalt-precorrin 4. S-Adenosyl-L-methionine + Cobalt-factor III + Reduced acceptor <=> S-Adenosyl-L-homocysteine + Cobalt-precorrin 4 + Acceptor (R11580, EC 2.1.1.272). Catalysed by precorrin-3B C17-methyltransferase / cobalt-factor III methyltransferase: cbiH (KPN_03192).
6) Cobalt-precorrin 4 => Cobalt-precorrin 5A. Cobalt-precorrin 4 + S-Adenosyl-L-methionine <=> Cobalt-precorrin 5A + S-Adenosyl-L-homocysteine (R05810, EC 2.1.1.271). Catalysed by precorrin-4/cobalt-precorrin-4 C11-methyltransferase: cbiF (KPN_03194).
7) Cobalt-precorrin 5A => Cobalt-precorrin 5B. Cobalt-precorrin 5A + H2O <=> Cobalt-precorrin 5B + Acetaldehyde (R07772, EC 3.7.1.12). Catalysed by cobalt-precorrin 5A hydrolase: cbiG (KPN_03193).
8) Cobalt-precorrin 5B => Cobalt-precorrin 6. Cobalt-precorrin 5B + S-Adenosyl-L-methionine <=> Cobalt-precorrin 6 + S-Adenosyl-L-homocysteine (R07773, EC 2.1.1.195). Catalysed by cobalt-precorrin-5B (C1)-methyltransferase: cbiD (KPN_03197).
9) Cobalt-precorrin 6 => Cobalt-dihydro-precorrin 6. Cobalt-precorrin 6 + NADH + H+ <=> Cobalt-dihydro-precorrin 6 + NAD+ (R05812, EC 1.3.1.106). Catalysed by precorrin-6A/cobalt-precorrin-6A reductase: cbiJ (KPN_03191).
10) Cobalt-dihydro-precorrin 6 => Cobalt-precorrin 7. Cobalt-dihydro-precorrin 6 + S-Adenosyl-L-methionine <=> Cobalt-precorrin 7 + S-Adenosyl-L-homocysteine + CO2 (R07774, EC 2.1.1.196). Catalysed by cobalt-precorrin-6B (C15)-methyltransferase: cbiT (KPN_03195).
11) Cobalt-precorrin 7 => Cobalt-precorrin 8. Cobalt-precorrin 7 + S-Adenosyl-L-methionine <=> Cobalt-precorrin 8 + S-Adenosyl-L-homocysteine (R07775, EC 2.1.1.289). Catalysed by cobalt-precorrin-7 (C5)-methyltransferase: cbiE (KPN_03196).
12) Cobalt-precorrin 8 <=> Cobyrinate (R05814, EC 5.4.99.60). Catalysed by precorrin-8X/cobalt-precorrin-8 methylmutase: cbiC (KPN_03198).
13) Cobyrinate => Cob(II)yrinate a,c diamide. Cobyrinate + 2 L-Glutamine + 2 ATP + 2 H2O <=> Cob(II)yrinate a,c diamide + 2 L-Glutamate + 2 ADP + 2 Orthophosphate (R05815, EC 6.3.5.11). Catalysed by cobyrinic acid a,c-diamide synthase: cbiA (KPN_03200).

## Reaction sequence 4 (genes listed for only part of it)
1) L-Glutamate => L-Glutamyl-tRNA(Glu). tRNA(Glu) + L-Glutamate + ATP <=> L-Glutamyl-tRNA(Glu) + Diphosphate + AMP (R05578, EC 6.1.1.17). Catalysed by glutamyl-tRNA synthetase: gltX (KPN_02750).
2) L-Glutamyl-tRNA(Glu) => (S)-4-Amino-5-oxopentanoate. Reaction R04109 (hemA), as in step 1 of reaction sequence 2.
3) (S)-4-Amino-5-oxopentanoate => 5-Aminolevulinate. Reaction R02272 (hemL), as in step 2 of reaction sequence 2.
4) 5-Aminolevulinate => Porphobilinogen. Reaction R00036 (hemB), as in step 3 of reaction sequence 2.
5) Porphobilinogen => Hydroxymethylbilane. Reaction R00084 (hemC), as in step 4 of reaction sequence 2.
6) Hydroxymethylbilane => Uroporphyrinogen III. Reaction R03165 (hemD), as in step 5 of reaction sequence 2.
7) Uroporphyrinogen III => Coproporphyrinogen III. Uroporphyrinogen III <=> Coproporphyrinogen III + 4 CO2 (R03197, EC 4.1.1.37). Catalysed by uroporphyrinogen decarboxylase: hemE (KPN_04379).
8) Coproporphyrinogen III => Protoporphyrinogen IX. Coproporphyrinogen III + Oxygen <=> Protoporphyrinogen IX + 2 CO2 + 2 H2O (R03220, EC 1.3.3.3). Catalysed by coproporphyrinogen III oxidase: hemF (KPN_02779). Alternatively: Coproporphyrinogen III + 2 S-Adenosyl-L-methionine <=> Protoporphyrinogen IX + 2 CO2 + 2 L-Methionine + 2 5'-Deoxyadenosine (R06895, EC 1.3.98.3). Catalysed by oxygen-independent coproporphyrinogen III oxidase: hemN (KPN_04175).
9) Protoporphyrinogen IX => Protoporphyrin. Protoporphyrinogen IX + 3 Quinone <=> Protoporphyrin + 3 Hydroquinone (R09489, EC 1.3.5.3). Catalysed by menaquinone-dependent protoporphyrinogen oxidase: hemG (KPN_04344).
10) Protoporphyrin => Heme. Reaction R00310. No gene is listed for this step.

## Reaction sequence 5 (genes listed for only part of it)
1) Uroporphyrinogen III => Precorrin 2. Reaction R03194 (cysG, hemX), as in step 6 of reaction sequence 2.
2) Precorrin 2 => Precorrin 3A. S-Adenosyl-L-methionine + Precorrin 2 <=> S-Adenosyl-L-homocysteine + Precorrin 3A + H+ (R03948, EC 2.1.1.130). Catalysed by precorrin-2/cobalt-factor-2 C20-methyltransferase: cbiL.
3) Precorrin 3A => Precorrin 3B. Reaction R05217. No gene is listed for this step.
4) Precorrin 3B => Precorrin 4. S-Adenosyl-L-methionine + Precorrin 3B <=> S-Adenosyl-L-homocysteine + Precorrin 4 (R05180, EC 2.1.1.131). Catalysed by precorrin-3B C17-methyltransferase / cobalt-factor III methyltransferase: cbiH.
5) Precorrin 4 => Precorrin 5. S-Adenosyl-L-methionine + Precorrin 4 <=> S-Adenosyl-L-homocysteine + Precorrin 5 (R05181, EC 2.1.1.133). Catalysed by precorrin-4/cobalt-precorrin-4 C11-methyltransferase: cbiF.
6) Precorrin 5 => Precorrin 6X. Reaction R05219. No gene is listed for this step.
7) Precorrin 6X => Precorrin 6Y. Precorrin 6Y + NADP+ <=> Precorrin 6X + NADPH + H+ (R05150, EC 1.3.1.54). Catalysed by precorrin-6A/cobalt-precorrin-6A reductase: cbiJ.
8) Precorrin 6Y => Precorrin 8X. Reaction R05149. No gene is listed for this step.
9) Precorrin 8X <=> Hydrogenobyrinate (R05177, EC 5.4.99.61). Catalysed by precorrin-8X/cobalt-precorrin-8 methylmutase: cbiC.
10) Hydrogenobyrinate => Hydrogenobyrinate a,c diamide. Hydrogenobyrinate + 2 L-Glutamine + 2 ATP + 2 H2O <=> Hydrogenobyrinate a,c diamide + 2 Orthophosphate + 2 L-Glutamate + 2 ADP (R05224, EC 6.3.5.9). Catalysed by cobyrinic acid a,c-diamide synthase: cbiA.
11) Hydrogenobyrinate a,c diamide => Cob(II)yrinate a,c diamide. Reaction R05227. No gene is listed for this step.

## Further reactions
- Cob(I)yrinate a,c diamide => Adenosyl cobyrinate a,c diamide. Cob(I)yrinate a,c diamide + ATP <=> Adenosyl cobyrinate a,c diamide + Triphosphate (R05220, EC 2.5.1.17). Catalysed by cob(I)alamin adenosyltransferase: orfW; cob(I)alamin adenosyltransferase: btuR.
- Uroporphyrinogen I => Coproporphyrinogen I. Uroporphyrinogen I <=> Coproporphyrinogen I + 4 CO2 (R04972, EC 4.1.1.37). Catalysed by uroporphyrinogen decarboxylase: hemE.
- Fe2+ => Fe3+. Oxygen + 4 Fe2+ + 4 H+ <=> 4 Fe3+ + 2 H2O (R00078, EC 1.16.3.1). Catalysed by bacterioferritin: bfr (KPN_03722).
- Heme => Heme O. Heme + H2O + trans,trans-Farnesyl diphosphate <=> Heme O + Diphosphate (R07411, EC 2.5.1.141). Catalysed by heme o synthase: cyoE (KPN_00390).
- Cob(I)alamin => Cobamide coenzyme. ATP + Cob(I)alamin <=> Triphosphate + Cobamide coenzyme (R01492, EC 2.5.1.154, 2.5.1.17). Catalysed by cob(I)alamin adenosyltransferase: orfW; ethanolamine utilization cobalamin adenosyltransferase: eutT (KPN_02793); cob(I)alamin adenosyltransferase: btuR.
- L-Threonine => L-Threonine O-3-phosphate. L-Threonine + ATP <=> L-Threonine O-3-phosphate + ADP (R06531, EC 2.7.1.177). Catalysed by L-threonine kinase: pduX (KPN_03223).
- L-Threonine O-3-phosphate => D-1-Aminopropan-2-ol O-phosphate. L-Threonine O-3-phosphate <=> D-1-Aminopropan-2-ol O-phosphate + CO2 (R06530, EC 4.1.1.81). Catalysed by threonine-phosphate decarboxylase: cobD (KPN_03224).
- Cobinamide => Adenosyl cobinamide. ATP + Cobinamide <=> Triphosphate + Adenosyl cobinamide (R07268, EC 2.5.1.17). Catalysed by cob(I)alamin adenosyltransferase: orfW; cob(I)alamin adenosyltransferase: btuR.

## Compounds on the reference map, across all species
L-Glutamate; Heme; Glycine; L-Threonine; Cobamide coenzyme; 5-Aminolevulinate; Bilirubin; Biliverdin; Cytochrome c; Cob(II)alamin; Siroheme; Cob(I)alamin; Porphobilinogen; Aquacob(III)alamin; Hydroxymethylbilane; Uroporphyrinogen III; Protoporphyrinogen IX; Hemoglobin; Chlorophyllide; Protoporphyrin; Precorrin 2; Uroporphyrin III; 4,5-Dioxopentanoate; Cyanocobalamin; Protochlorophyllide; L-Glutamyl-tRNA(Glu); Transferrin[Fe(II)]2; Dimethylbenzimidazole; Transferrin[Fe(III)]2; (R)-1-Aminopropan-2-ol; Coproporphyrinogen III; Aminoimidazole ribotide; Magnesium protoporphyrin; (S)-4-Amino-5-oxopentanoate; D-1-Aminopropan-2-ol O-phosphate; Magnesium protoporphyrin monomethyl ester; N1-(5-Phospho-alpha-D-ribosyl)-5,6-dimethylbenzimidazole; Chlorophyll a; Chlorophyll b; Uroporphyrinogen I; Uroporphyrin I; Coproporphyrinogen I; Coproporphyrin I; Coproporphyrin III; Precorrin 3A; Cobyrinate; Cobinamide; alpha-Ribazole; Coenzyme F430; Sirohydrochlorin; Apoferritin; Apotransferrin; Oxyhemoglobin; Myoglobin; Cytochrome a; Catalase; Peroxidase; (3Z)-Phycocyanobilin; Bilirubin beta-diglucuronide; L-Urobilinogen; I-Urobilinogen; D-Urobilinogen; L-Urobilin; Urobilin; D-Urobilin; Pheophytin a; Bacteriopheophytin; (3Z)-Phycoerythrobilin; (3Z)-Phytochromobilin; Precorrin 6Y; Precorrin 6X; Hydrogenobyrinate; Precorrin 3B; Precorrin 4; Precorrin 8X; Precorrin 5; Hydrogenobyrinate a,c diamide; Cob(II)yrinate a,c diamide; Cob(I)yrinate a,c diamide; Adenosyl cobyrinate a,c diamide; Adenosyl cobyrinate hexaamide; Adenosyl cobinamide; Adenosyl cobinamide phosphate; Adenosine-GDP-cobinamide; Bacteriochlorophyll a; Bacteriochlorophyll b; Cobalt-sirohydrochlorin; Cobalt-precorrin 4; Cobalt-precorrin 6; Cobalt-dihydro-precorrin 6; Cobalt-precorrin 8; 15,16-Dihydrobiliverdin; 13(1)-Hydroxy-magnesium-protoporphyrin IX 13-monomethyl ester; 13(1)-Oxo-magnesium-protoporphyrin IX 13-monomethyl ester; Divinylprotochlorophyllide; Divinyl chlorophyllide a; Divinylchlorophyll a; Zn-Bacteriochlorophyll a; L-Threonine O-3-phosphate; Fe2+; Fe3+; Heme A; Heme O; Cobalt-precorrin 5A; Cobalt-precorrin 5B; Cobalt-precorrin 7; 7(1)-Hydroxychlorophyllide a; Chlorophyllide b; Cobalt-factor III; Pheophorbide a; Red chlorophyll catabolite; Pyropheophorbide a; Primary fluorescent chlorophyll catabolite; 7(1)-Hydroxychlorophyll a; 3-Vinylbacteriochlorophyllide a; 3-Hydroxyethylbacteriochlorophyllide a; 3-Hydroxyethylchlorophyllide a; Bacteriochlorophyllide a; Bacteriochlorophyllide b; 8-Ethyl-12-methyl-3-vinylbacteriochlorophyllide d; Bacteriochlorophyllide d; Bacteriochlorophyllide c; Bacteriochlorophyll d; Bacteriochlorophyll c; Ferritin; 5-Oxo-delta-bilirubin; Geranylgeranyl bacteriochlorophyllide a; Fe-coproporphyrin III; 8,12-Diethyl-3-vinylbacteriochlorophyllide d; 12-Ethyl-8-propyl-3-vinylbacteriochlorophyllide d; 12-Ethyl-8-isobutyl-3-vinylbacteriochlorophyllide d; 8-Ethyl-12-methylbacteriochlorophyllide d; 8,12-Diethylbacteriochlorophyllide d; 12-Ethyl-8-propylbacteriochlorophyllide d; 12-Ethyl-8-isobutylbacteriochlorophyllide d; Geranylgeranyl bacteriochlorophyllide b; Nickel-sirohydrochlorin; Nickel-sirohydrochlorin a,c-diamide; 15,17(3)-Seco-F430-17(3)-acid; Bacteriochlorophyllide e; Biliverdin-IX-delta; Biliverdin-IX-beta; 5-Hydroxybenzimidazole; 12,18-Didecarboxysiroheme; Dihydro-heme d1; Heme d1; 5-Methoxybenzimidazole; 5-Methoxy-6-methylbenzimidazole

This pathway is Porphyrin metabolism - Klebsiella pneumoniae subsp. pneumoniae MGH 78578 (serotype K52).
KEGG pathway kpn00860
Class: Metabolism > Metabolism of cofactors and vitamins

Porphyrins are a group of chemical compounds with the backbone ring structure consisting of four linked pyrrole units. Metal complexes of porphyrins, as well as those of corrinoids with the one-carbon shorter ring structure, play important biological roles. They include iron-containing heme, magnesium-containing chlorophyll, nickel-containing coenzyme F430 and cobalt-containing cobamide (such as vitamin B12 coenzyme) as shown in this map.

## Modules complete in this genome
- Cobalamin biosynthesis, cobyrinate a,c-diamide => cobalamin (M00122)
- Siroheme biosynthesis, glutamyl-tRNA => siroheme (M00846)

## Related pathways
- Purine metabolism; Alanine, aspartate and glutamate metabolism; Glycine, serine and threonine metabolism; Riboflavin metabolism
